2-Acyl-sn-glycero-3-phosphoglycerol (N-C18:1) metabolism (SMP0698339)

Organism: Trabulsiella guamensis
Category: Metabolite Pathway / Metabolic
Propagated by homology from SMP0653543

Description:
The metabolism of 1-Acyl-sn-glycero-3-phosphoethanolamine compounds represents a tightly coordinated sequence of biosynthetic and degradative processes that connect lipid metabolism with central carbon pathways such as glycolysis. The pathway typically begins with the formation of glycerol 3-phosphate, generated through the NADPH-dependent reduction of dihydroxyacetone phosphate (DHAP) by glycerol-3-phosphate dehydrogenase, linking the lipid pathway to glycolytic intermediates. This glycerol 3-phosphate then serves as a foundational scaffold for phospholipid biosynthesis. In the first acylation step, glycerol-3-phosphate acyltransferase transfers an acyl group from a corresponding acyl-CoA (such as lauroyl-, myristoyl-, or palmitoyl-CoA) to the sn-1 position, producing a lysophosphatidic acid (LysoPA) species. A second acyl chain, typically unsaturated, is added at the sn-2 position by 1-acylglycerol-3-phosphate O-acyltransferase, forming a fully acylated phosphatidic acid (PA). This PA is then activated by CDP-diglyceride synthetase using cytidine triphosphate (CTP) to yield CDP-diacylglycerol (CDP-DG), a key intermediate in the biosynthesis of phospholipids. Through the action of phosphatidylserine synthase, L-serine is incorporated to form phosphatidylserine (PS), which is subsequently decarboxylated by phosphatidylserine decarboxylase to produce phosphatidylethanolamine (PE). This PE can then undergo N-acylation of its ethanolamine headgroup, catalyzed by phospholipase A1, which transfers an additional acyl group (often saturated) from an acyl-CoA to form 1-Acyl-sn-glycero-3-phosphoethanolamine (N-acyl-PE). At this point, the N-acyl-PE molecule may function as a membrane-associated signaling or structural lipid. However, it can also be routed back into central metabolism. Glycerophosphoryl diester phosphodiesterase hydrolyzes the compound to yield 1-acyl-sn-glycerol 3-phosphate, ethanolamine, and a proton. The liberated ethanolamine is further catabolized by ethanolamine ammonia-lyase, which converts it into acetaldehyde and ammonia. Acetaldehyde is then oxidized by acetaldehyde dehydrogenase in the presence of NAD⁺ and Coenzyme A to form acetyl-CoA, a core metabolic intermediate that feeds directly into the TCA cycle or glycolysis via the acetyl-CoA.